I49 (AGStecher/OMM12-Resource): salinosporamide A biosynthesis
Organism: Limosilactobacillus reuteri
11 reactions and 2 genes.

- Phosphate + Adenosine ⇌ Adenine + Ribose 1-phosphate in the cytosol. Adenosine:phosphate alpha-D-ribosyltransferase (EC 2.4.2.1), encoded by QQR15475_1. KEGG R01561; MetaNetX MNXR103343.
- Phosphate + Deoxyadenosine ⇌ Adenine + deoxyribose-1-phosphate in the cytosol. Deoxyadenosine:orthophosphate ribosyltransferase (EC 2.4.2.1), encoded by QQR15475_1. KEGG R02557; MetaNetX MNXR103344.
- Phosphate + Deoxyguanosine ⇌ Guanine + deoxyribose-1-phosphate in the cytosol. Deoxyguanosine:orthophosphate ribosyltransferase (EC 2.4.2.2, 2.4.2.4), encoded by QQR15475_1 or QQR15476_1. KEGG R01969; MetaNetX MNXR103346.
- Phosphate + Guanosine ⇌ Ribose 1-phosphate + Guanine in the cytosol. guanosine:phosphate alpha-D-ribosyltransferase (EC 2.4.2.1), encoded by QQR15475_1. KEGG R02147; MetaNetX MNXR103345.
- Phosphate + Inosine ⇌ Ribose 1-phosphate + HYXN in the cytosol. inosine:phosphate alpha-D-ribosyltransferase (EC 2.4.2.1), encoded by QQR15475_1. KEGG R01863; MetaNetX MNXR103347.
- Phosphate + Deoxyinosine ⇌ deoxyribose-1-phosphate + HYXN in the cytosol. Deoxyinosine:orthophosphate ribosyltransferase (EC 2.4.2.2, 2.4.2.4), encoded by QQR15475_1 or QQR15476_1. KEGG R02748; MetaNetX MNXR103348.
- Phosphate + Deoxyuridine ⇌ Uracil + deoxyribose-1-phosphate in the cytosol. deoxyuridine:orthophosphate 2-deoxy-D-ribosyltransferase (EC 2.4.2.2, 2.4.2.4), encoded by QQR15475_1 or QQR15476_1. KEGG R02484; MetaNetX MNXR97818.
- Phosphate + Nebularine ⇌ Ribose 1-phosphate + Purine in the cytosol. purine-nucleoside:phosphate ribosyltransferase (EC 2.4.2.1), encoded by QQR15475_1. KEGG R08368; MetaNetX MNXR103350.
- Phosphate + N-Ribosylnicotinamide → H+ + Ribose 1-phosphate + Nicotinamide in the cytosol. N-Ribosylnicotinamide:orthophosphate ribosyltransferase (EC 2.4.2.1), encoded by QQR15475_1. KEGG R02294; MetaNetX MNXR103048.
- Phosphate + Nicotinate D-ribonucleoside → H+ + Ribose 1-phosphate + Niacin in the cytosol. Nicotinate D-ribonucleoside:orthophosphate ribosyltransferase (EC 2.4.2.1), encoded by QQR15475_1. KEGG R02295; MetaNetX MNXR102011.
- Phosphate + Xanthosine → Ribose 1-phosphate + XAN in the cytosol. Xanthosine:orthophosphate ribosyltransferase (EC 2.4.2.1), encoded by QQR15475_1. KEGG R02297; MetaNetX MNXR103349.